One subsystem of bin57.mdl (vicru93/Community-scale-metabolic-modelling-in-AD), a genome-scale metabolic model of an organism or community that the file does not name: 6 reactions and 13 genes.
The model file names no subsystems; reactions are grouped by the subsystem or pathway that their identifiers have in BiGG, VMH, KEGG or MetaCyc, so a group may be only a fragment of its pathway.

1. (S)-malate hydro-lyase (fumarate-forming), EC 4.2.1.2
   L-Malate <=> H2O + Fumarate  (cytosol)
   Genes: bin57.fa_assembly.RAST.CDS.2116_mRNA and bin57.fa_assembly.RAST.CDS.2116 and bin57.fa_assembly.RAST.CDS.68 and bin57.fa_assembly.RAST.CDS.2117_mRNA and bin57.fa_assembly.RAST.CDS.2117 and bin57.fa_assembly.RAST.CDS.68_mRNA

2. isocitrate hydro-lyase (cis-aconitate-forming), EC 4.2.1.3
   Isocitrate <=> H2O + cis-Aconitate  (cytosol)
   Genes: bin57.fa_assembly.RAST.CDS.540_mRNA and bin57.fa_assembly.RAST.CDS.540

3. citrate hydro-lyase (cis-aconitate-forming), EC 4.2.1.3, 4.2.1.4
   Citrate <=> H2O + cis-Aconitate  (cytosol)
   Genes: bin57.fa_assembly.RAST.CDS.540_mRNA and bin57.fa_assembly.RAST.CDS.540

4. acetyl-CoA:oxaloacetate C-acetyltransferase (thioester-hydrolysing), EC 2.3.3.3, 2.3.3.1, 2.3.3.16, 4.1.3.7
   H2O + Acetyl-CoA + Oxaloacetate => CoA + H+ + Citrate  (cytosol)
   Genes: bin57.fa_assembly.RAST.CDS.2038 and bin57.fa_assembly.RAST.CDS.2038_mRNA

5. Isocitrate:NAD+ oxidoreductase (decarboxylating), EC 1.1.1.286, 1.1.1.41
   NAD + Isocitrate => NADH + CO2 + 2-Oxoglutarate  (cytosol)

6. 2-oxoglutarate:ferredoxin oxidoreductase (decarboxylating), EC 1.2.7.3
   CoA + 2-Oxoglutarate + 2 Oxidizedferredoxin => CO2 + H+ + Succinyl-CoA + 2 Reducedferredoxin  (cytosol)
   Genes: bin57.fa_assembly.RAST.CDS.1567 and bin57.fa_assembly.RAST.CDS.1565 and bin57.fa_assembly.RAST.CDS.1566

Genes: bin57.fa_assembly.RAST.CDS.2116_mRNA, bin57.fa_assembly.RAST.CDS.2116, bin57.fa_assembly.RAST.CDS.68, bin57.fa_assembly.RAST.CDS.2117_mRNA, bin57.fa_assembly.RAST.CDS.2117, bin57.fa_assembly.RAST.CDS.68_mRNA, bin57.fa_assembly.RAST.CDS.540_mRNA, bin57.fa_assembly.RAST.CDS.540, bin57.fa_assembly.RAST.CDS.2038, bin57.fa_assembly.RAST.CDS.2038_mRNA, bin57.fa_assembly.RAST.CDS.1567, bin57.fa_assembly.RAST.CDS.1565, bin57.fa_assembly.RAST.CDS.1566

Subsystem: Citrate cycle (TCA cycle)